EMBL GEMs Bacillus indicus DSM 16189: TCA cycle
Organism: Bacillus indicus DSM 16189
3 reactions and 6 genes.
The model file names no subsystems; reactions are grouped by the subsystem or pathway that their identifiers have in BiGG, VMH, KEGG or MetaCyc, so a group may be only a fragment of its pathway.

1. 2-oxoglutarate synthase (rev) (OOR3r), EC 1.2.7.3
   2-Oxoglutarate + CoA + H+ + Oxidized ferredoxin → CO2 + Succinyl-CoA + Reduced ferredoxin  (cytosol)
   Genes: WP_029281184.1 and WP_035206528.1

2. Pyruvate carboxylase (PC), EC 6.4.1.1
   ATP + Bicarbonate + Pyruvate → ADP + H+ + Oxaloacetate + Phosphate  (cytosol)
   Genes: WP_029285035.1 or WP_029285099.1 or WP_029565562.1

3. Pyruvate dehydrogenase (dihydrolipoamide dehydrogenase) reversible (PDHcr), EC 1.8.1.4
   NAD+ + Dihydrolipoamide → H+ + NADH + Lipoamide  (cytosol)
   Genes: WP_029565470.1